Lactobacillus rhamnosus strain 186_LRHA (Tjmoutinho/Lactobacillus): Sphingolipid metabolism
Organism: Lacticaseibacillus rhamnosus
4 reactions and 3 genes.
The model file names no subsystems; reactions are grouped by the subsystem or pathway that their identifiers have in BiGG, VMH, KEGG or MetaCyc, so a group may be only a fragment of its pathway.

1. beta-D-Galactosyl-1,4-beta-D-glucosylceramide galactohydrolase, EC 3.2.1.23
   H2O + LacCer <-> Galactose + Glucocerebroside  (cytosol)
   Genes: 47715__SBML_DOTeSBML_DOT__peg_._709

2. beta-D-Galactosyl-1,4-beta-D-glucosylceramide galactohydrolase, EC 3.2.1.23
   H2O + LacCer <-> beta D-Galactose + Glucocerebroside  (cytosol)
   Genes: 47715__SBML_DOTeSBML_DOT__peg_._709

3. Sphingomyelin cholinephosphohydrolase, EC 3.1.4.12
   H2O + Sphingomyelin <-> H+ + Ceramide + Phosphocholine  (cytosol)
   Genes: 47715__SBML_DOTeSBML_DOT__peg_._978

4. Acylneuraminyl hydrolase, EC 3.2.1.18
   Neu5Ac + Cerebroside <-> H2O + GM4  (cytosol)
   Genes: 47715__SBML_DOTeSBML_DOT__peg_._595